AGORA2 Staphylococcus epidermidis VCU109: Nucleotide salvage pathway
Organism: Staphylococcus epidermidis VCU109
4 reactions and 7 genes.

1. Adenine Phosphoribosyltransferase (ADPT), EC 2.4.2.7, 2.4.2.8
   Adenine + 5-Phospho-alpha-D-ribose 1-diphosphate → AMP + Diphosphate  (cytosol)
   Genes: SEVCU107_RS10990 or EQW00_RS06090

2. Guanine Phosphoribosyltransferase (GUAPRT), EC 2.4.2.22, 2.4.2.7, 2.4.2.8
   Guanine + 5-Phospho-alpha-D-ribose 1-diphosphate → GMP + Diphosphate  (cytosol)
   Genes: hpt or SEVCU107_RS10205

3. Hypoxanthine Phosphoribosyltransferase (Hypoxanthine) (HXPRT), EC 2.4.2.8
   Hypoxanthine + 5-Phospho-alpha-D-ribose 1-diphosphate → IMP + Diphosphate  (cytosol)
   Genes: SEVCU107_RS10205 or hpt

4. uracil phosphoribosyltransferase (UPPRT), EC 2.4.2.9
   5-Phospho-alpha-D-ribose 1-diphosphate + uracil → Diphosphate + UMP  (cytosol)
   Genes: SEVCU107_RS06920 and (upp or SEVCU107_RS06920 or SEVCU107_RS04765)

Genes: SEVCU107_RS10990, EQW00_RS06090, hpt, SEVCU107_RS10205, SEVCU107_RS06920, upp, SEVCU107_RS04765